KBase model GCF_000013985.1: Benzoate degradation
Organism: Sphingopyxis alaskensis RB2256
3 reactions and 4 genes.
The model file names no subsystems; reactions are grouped by the subsystem or pathway that their identifiers have in BiGG, VMH, KEGG or MetaCyc, so a group may be only a fragment of its pathway.

1. (S)-3-Hydroxybutanoyl-CoA:NADP+ oxidoreductase, EC 1.1.1.157
   NADP + (S)-3-Hydroxybutyryl-CoA <-> NADPH + H+ + Acetoacetyl-CoA  (cytosol)
   Genes: SALA_RS15705
   KEGG R01976

2. 4-Carboxymethylbut-3-en-4-olide enol-lactonohydrolase, EC 3.1.1.24
   H2O + 3-oxoadipate-enol-lactone -> H+ + 3-Oxoadipate  (cytosol)
   Genes: SALA_RS09875
   KEGG R02991

3. 4-oxalocrotonate tautomerase, EC 5.3.2.-, 5.3.2.6
   2-Hydroxymuconate -> 4-Oxalocrotonate  (cytosol)
   Genes: SALA_RS11965 and SALA_RS13685
   KEGG R03966

Genes: SALA_RS15705, SALA_RS09875, SALA_RS11965, SALA_RS13685